Pathway: RNA polymerase - Bacillus licheniformis DSM 13 = ATCC 14580
KEGG pathway bld03020
Organism: Bacillus licheniformis DSM 13 = ATCC 14580 (Prokaryotes > Bacteria > Bacilli > Bacillus)
Genes are placed on KEGG's reference pathway by orthology. The organism may not use every step.
Class: Genetic Information Processing > Transcription

## Genes
- rpoB (BLi00125): DNA-directed RNA polymerase beta subunit RpoB [K03043; EC 2.7.7.6]
- rpoC (BLi00126): DNA-directed RNA polymerase beta' subunit RpoC [K03046; EC 2.7.7.6]
- rpoA (BLi00161): DNA-directed RNA polymerase alpha subunit RpoA [K03040; EC 2.7.7.6]
- rpoZ (BLi01790): DNA-directed RNA polymerase omega subunit RpoZ [K03060; EC 2.7.7.6]
- rpoE (BLi03964): RNA polymerase delta subunit RpoE [K03048]
